# Propanoate metabolism - Edwardsiella sp. EA181011
KEGG pathway edw00640
Organism: Edwardsiella sp. EA181011 (Prokaryotes > Bacteria > Enterobacteria > Edwardsiella)
Projected from a reference pathway through KEGG orthologs, so not all of it need apply to this organism.
Class: Metabolism > Carbohydrate metabolism

[Reactions]
3-Oxopropanoate => Acetyl-CoA. 3-Oxopropanoate + CoA + NAD+ <=> Acetyl-CoA + CO2 + NADH + H+ (R00705, EC 1.2.1.18, 1.2.1.27). Catalysed by malonate-semialdehyde dehydrogenase (acetylating) / methylmalonate-semialdehyde dehydrogenase: QY76_11815.
3-Oxopropanoate => Acetyl-CoA. 3-Oxopropanoate + CoA + NADP+ <=> Acetyl-CoA + CO2 + NADPH + H+ (R00706, EC 1.2.1.18). Catalysed by malonate-semialdehyde dehydrogenase (acetylating) / methylmalonate-semialdehyde dehydrogenase: QY76_11815.
(Z)-But-2-ene-1,2,3-tricarboxylate <=> (2S,3R)-3-Hydroxybutane-1,2,3-tricarboxylate. (2S,3R)-3-Hydroxybutane-1,2,3-tricarboxylate <=> (Z)-But-2-ene-1,2,3-tricarboxylate + H2O (R04425, EC 4.2.1.99). Catalysed by aconitate hydratase 2 / 2-methylisocitrate dehydratase: QY76_16970.
Propanoyl-CoA <=> Propionyladenylate. Propionyladenylate + CoA <=> AMP + Propanoyl-CoA (R00926, EC 6.2.1.1). Catalysed by acetyl-CoA synthetase: QY76_01855.
Propionyladenylate <=> Propanoate. ATP + Propanoate <=> Diphosphate + Propionyladenylate (R01354, EC 6.2.1.1). Catalysed by acetyl-CoA synthetase: QY76_01855.
Propanoyl phosphate <=> Propanoyl-CoA. Propanoyl-CoA + Orthophosphate <=> Propanoyl phosphate + CoA (R00921, EC 2.3.1.8). Catalysed by phosphate acetyltransferase: QY76_08360.
2-Oxobutanoate <=> Propanoyl-CoA. 2-Oxobutanoate + CoA <=> Propanoyl-CoA + Formate (R06987, EC 2.3.1.54). Catalysed by formate C-acetyltransferase: QY76_09410, QY76_15700.
Enzyme N6-(dihydrolipoyl)lysine => Enzyme N6-(lipoyl)lysine. Enzyme N6-(dihydrolipoyl)lysine + NAD+ <=> Enzyme N6-(lipoyl)lysine + NADH + H+ (R07618, EC 1.8.1.4). Catalysed by dihydrolipoyl dehydrogenase: QY76_03160, QY76_16980.
Propanoate <=> Propanoyl phosphate. ATP + Propanoate <=> ADP + Propanoyl phosphate (R01353, EC 2.7.2.1, 2.7.2.15). Catalysed by acetate kinase: QY76_08365; propionate kinase: QY76_15705.
Propenoyl-CoA => Propanoyl-CoA. Propanoyl-CoA + NADP+ <=> Propenoyl-CoA + NADPH + H+ (R00919, EC 1.3.1.-). Catalysed by acrylyl-CoA reductase (NADPH): QY76_04920.
Acetyl-CoA => Malonyl-CoA. ATP + Acetyl-CoA + HCO3- <=> ADP + Orthophosphate + Malonyl-CoA (R00742, EC 6.4.1.2). Catalysed by acetyl-CoA carboxylase, biotin carboxylase subunit: QY76_04895; acetyl-CoA carboxylase carboxyl transferase subunit alpha: QY76_16560; acetyl-CoA carboxylase carboxyl transferase subunit beta: QY76_08295; acetyl-CoA carboxylase biotin carboxyl carrier protein: QY76_04900.
(S)-Methylmalonate semialdehyde => Propanoyl-CoA. (S)-Methylmalonate semialdehyde + CoA + NAD+ <=> Propanoyl-CoA + CO2 + NADH + H+ (R00935, EC 1.2.1.27). Catalysed by malonate-semialdehyde dehydrogenase (acetylating) / methylmalonate-semialdehyde dehydrogenase: QY76_11815.
Succinate <=> Succinyl-CoA. ATP + Succinate + CoA <=> ADP + Orthophosphate + Succinyl-CoA (R00405, EC 6.2.1.5). Catalysed by succinyl-CoA synthetase alpha subunit: QY76_07615.
Glycerone phosphate => Methylglyoxal. Glycerone phosphate <=> Methylglyoxal + Orthophosphate (R01016, EC 4.2.3.3). Catalysed by methylglyoxal synthase: QY76_13885.
Methylglyoxal => Hydroxyacetone. Methylglyoxal + NADPH + H+ <=> Hydroxyacetone + NADP+ (R02528, EC 1.1.1.-). Catalysed by NADP-dependent alcohol dehydrogenase: QY76_01645, QY76_13260.
Propane-1,2-diol <=> (S)-Lactaldehyde. Propane-1,2-diol + NAD+ <=> (S)-Lactaldehyde + NADH + H+ (R02257, EC 1.1.1.77). Catalysed by lactaldehyde reductase: QY76_01425.

[Compounds on the reference map, across all species]
Acetyl-CoA; Oxaloacetate; Succinate; Thiamin diphosphate; Malonyl-CoA; Succinyl-CoA; beta-Alanine; Propanoyl-CoA; 2-Oxobutanoate; Glycerone phosphate; Propanoate; (S)-Lactate; 3-Oxopropanoate; (S)-Lactaldehyde; Propanal; Acrylic acid; Methylglyoxal; Propane-1,2-diol; (S)-Methylmalonyl-CoA; Propynoate; Lactoyl-CoA; Propenoyl-CoA; 3-Hydroxypropanoate; (R)-Methylmalonyl-CoA; Methylmalonate; 2-Methylcitrate; beta-Alanyl-CoA; Propanoyl phosphate; (Z)-But-2-ene-1,2,3-tricarboxylate; (2S,3R)-3-Hydroxybutane-1,2,3-tricarboxylate; Hydroxyacetone; 3-Hydroxypropionyl-CoA; Propane-1-ol; Propionyladenylate; 2-Hydroxybutanoic acid; 3-Oxopropionyl-CoA; (S)-Methylmalonate semialdehyde; Enzyme N6-(lipoyl)lysine; Enzyme N6-(dihydrolipoyl)lysine; 2-(alpha-Hydroxypropyl)thiamine diphosphate; Enzyme N6-(S-propyldihydrolipoyl)lysine; 2-Methyl-trans-aconitate

[Related pathways]
Glycolysis / Gluconeogenesis; Citrate cycle (TCA cycle); Glycine, serine and threonine metabolism; Cysteine and methionine metabolism; Valine, leucine and isoleucine degradation; beta-Alanine metabolism; Pyruvate metabolism; C5-Branched dibasic acid metabolism; Pantothenate and CoA biosynthesis
